One subsystem of LPL_RA9 (Devlin-Moyer/macaw), a genome-scale metabolic model of Lactiplantibacillus plantarum WCFS1: 3 reactions and 3 genes.

- (2-aminoethyl)phosphonate + pyruvate <-> phosphonoacetaldehyde + L-alanine in the system. 2-aminoethylphosphonate aminotransferase (EC 2.6.1.37), encoded by lp_0710.
- phosphonoacetaldehyde + H2O <-> acetaldehyde + H+ + phosphate in the system. phosphonoacetaldehyde hydrolase (EC 3.11.1.1), encoded by lp_0711.
- acetaldehyde + CoA + NAD+ <-> acetyl-CoA + NADH + H+ in the system. acetaldehyde dehydrogenase;acetaldehyde dehydrogenase (acetylating);acylating aldehyde dehydrogenase;acetaldehyde dehydrogenase (acylating) (EC 1.2.1.10), encoded by lp_3662.

Genes: lp_0711, lp_3662, lp_0710

Subsystem: 2-aminoethylphosphonate degradation I